ABC transporters - Mycoplasmopsis bovis CQ-W70
KEGG pathway mbq02010
Organism: Mycoplasmopsis bovis CQ-W70 (Prokaryotes > Bacteria > Mycoplasmatota > Mycoplasmopsis)
Derived from the reference map by orthology, which does not show that the pathway is active here.
Only part of this genome's gene assignments is listed here.
Class: Environmental Information Processing > Membrane transport

Interactions and regulation (reference wiring, genes placed by orthology):
* Spermidine/Putrescine is linked to K668_00650 [potB] (relation type not given).
* Maltose/Maltodextrin is linked to K668_01265 [msmX] (relation type not given).
* Galactose oligosaccharide/Cyclomaltodextrin/Maltodextrin is linked to K668_01265 [msmX] (relation type not given).
* Melibiose/Raffinose/Isomaltotriose is linked to K668_01265 [msmX] (relation type not given).
* Mannitol/D-Sorbitol is linked to K668_01265 [msmX] (relation type not given).
* Sucrose/Maltose/alpha,alpha-Trehalose is linked to K668_01265 [msmX] (relation type not given).
* Oligopeptide is linked to K668_00170 [oppC] (relation type not given).
* Cellobiose is linked to K668_01265 [msmX] (relation type not given).
* alpha-1,5-L-Arabinobiose/alpha-1,5-L-Arabinotriose/alpha-1,5-L-Arabinotetraose is linked to K668_01265 [msmX] (relation type not given).
* Chitobiose is linked to K668_01265 [msmX] (relation type not given).
* D-Glucose/D-Mannose is linked to K668_01265 [msmX] (relation type not given).
* Adenosine/Inosine/Uridine is linked to K668_00095 [nupB] (relation type not given).
* Biotin is linked to cbiO (relation type not given).

Genes:
* K668_01265: glycerol ABC transporter ATP-binding protein [K10112; EC 7.5.2.-]
* K668_00650: spermidine/putrescine ABC transporter permease [K11071]
* K668_00170: oligopeptide ABC transporter permease [K15582]
* cbiO (K668_02790): energy-coupling factor transport system ATP-binding protein [K16786; EC 7.-.-.-]
* K668_00095: sugar ABC transporter permease [K23535]
